A KEGG organism pathway
Organism: Microbacterium sp. Nx66 (Prokaryotes > Bacteria > Actinomycetota > Microbacterium)
Projected from a reference pathway through KEGG orthologs, so not all of it need apply to this organism.
Only part of this genome's gene assignments is listed here.

Reaction sequence 1 (genes listed for only part of it):
1) alpha-D-Glucose => alpha-D-Glucose 6-phosphate. ATP + alpha-D-Glucose <=> ADP + alpha-D-Glucose 6-phosphate (R01786, EC 2.7.1.2). Catalysed by glucokinase: MICNX66_0118. Alternatively: Polyphosphate + alpha-D-Glucose <=> Polyphosphate + alpha-D-Glucose 6-phosphate (R02189, EC 2.7.1.63). Catalysed by polyphosphate glucokinase: ppgK (MICNX66_1855).
2) alpha-D-Glucose 6-phosphate <=> D-Fructose 6-phosphate (R13199, EC 5.3.1.9). Catalysed by glucose-6-phosphate isomerase, archaeal: pgiA (MICNX66_3107).
3) D-Fructose 6-phosphate => D-Fructose 1,6-bisphosphate. ATP + D-Fructose 6-phosphate <=> ADP + D-Fructose 1,6-bisphosphate (R00756, EC 2.7.1.11). Catalysed by ATP-dependent phosphofructokinase / diphosphate-dependent phosphofructokinase: pfp (MICNX66_1416).
4) D-Fructose 1,6-bisphosphate <=> Glycerone phosphate + D-Glyceraldehyde 3-phosphate. Reaction R01068.
5) Glycerone phosphate <=> D-Glyceraldehyde 3-phosphate. D-Glyceraldehyde 3-phosphate <=> Glycerone phosphate (R01015, EC 5.3.1.1). Catalysed by triosephosphate isomerase (TIM): tpiA (MICNX66_2048).
6) D-Glyceraldehyde 3-phosphate <=> 3-Phospho-D-glyceroyl phosphate. D-Glyceraldehyde 3-phosphate + Orthophosphate + NAD+ <=> 3-Phospho-D-glyceroyl phosphate + NADH + H+ (R01061, EC 1.2.1.12). Catalysed by glyceraldehyde 3-phosphate dehydrogenase (phosphorylating): gap (MICNX66_1045), gapA (MICNX66_2050), gapA (MICNX66_2536).
7) 3-Phospho-D-glyceroyl phosphate <=> 3-Phospho-D-glycerate. ATP + 3-Phospho-D-glycerate <=> ADP + 3-Phospho-D-glyceroyl phosphate (R01512, EC 2.7.2.3). Catalysed by phosphoglycerate kinase: pgk (MICNX66_2049).
8) 3-Phospho-D-glycerate <=> 2-Phospho-D-glycerate. 2-Phospho-D-glycerate <=> 3-Phospho-D-glycerate (R01518, EC 5.4.2.11). Catalysed by 2,3-bisphosphoglycerate-dependent phosphoglycerate mutase: gpmA (MICNX66_2483).
9) 2-Phospho-D-glycerate <=> Phosphoenolpyruvate. 2-Phospho-D-glycerate <=> Phosphoenolpyruvate + H2O (R00658, EC 4.2.1.11). Catalysed by enolase 1/2/3: eno (MICNX66_1079).
10) Phosphoenolpyruvate => Pyruvate. ATP + Pyruvate <=> ADP + Phosphoenolpyruvate (R00200, EC 2.7.1.40). Catalysed by pyruvate kinase: pyk (MICNX66_1719).

Reaction sequence 2 (genes listed for only part of it):
1) Oxaloacetate => Phosphoenolpyruvate. GTP + Oxaloacetate <=> GDP + Phosphoenolpyruvate + CO2 (R00431, EC 4.1.1.32). Catalysed by phosphoenolpyruvate carboxykinase (GTP): pckG (MICNX66_1048). Alternatively: ITP + Oxaloacetate <=> IDP + Phosphoenolpyruvate + CO2 (R00726, EC 4.1.1.32). Catalysed by phosphoenolpyruvate carboxykinase (GTP): pckG.
2) Phosphoenolpyruvate <=> 2-Phospho-D-glycerate. Reaction R00658 (eno), as in step 9 of reaction sequence 1.
3) 2-Phospho-D-glycerate <=> 3-Phospho-D-glycerate. Reaction R01518 (gpmA), as in step 8 of reaction sequence 1.
4) 3-Phospho-D-glycerate <=> 3-Phospho-D-glyceroyl phosphate. Reaction R01512 (pgk), as in step 7 of reaction sequence 1.
5) 3-Phospho-D-glyceroyl phosphate <=> D-Glyceraldehyde 3-phosphate. Reaction R01061 (gap, gapA), as in step 6 of reaction sequence 1.
6) D-Glyceraldehyde 3-phosphate <=> Glycerone phosphate. Reaction R01015 (tpiA), as in step 5 of reaction sequence 1.
7) Glycerone phosphate + D-Glyceraldehyde 3-phosphate <=> D-Fructose 1,6-bisphosphate. Reaction R01068.
8) D-Fructose 1,6-bisphosphate => D-Fructose 6-phosphate. D-Fructose 1,6-bisphosphate + H2O <=> D-Fructose 6-phosphate + Orthophosphate (R00762, EC 3.1.3.11). Catalysed by fructose-1,6-bisphosphatase II: glpX (MICNX66_1112).

Further reactions:
  Pyruvate + Thiamin diphosphate => 2-(alpha-Hydroxyethyl)thiamine diphosphate. Pyruvate + Thiamin diphosphate <=> 2-(alpha-Hydroxyethyl)thiamine diphosphate + CO2 (R00014, EC 1.2.4.1). Catalysed by pyruvate dehydrogenase E1 component: aceE (MICNX66_1864).
  2-(alpha-Hydroxyethyl)thiamine diphosphate + Enzyme N6-(lipoyl)lysine <=> [Dihydrolipoyllysine-residue acetyltransferase] S-acetyldihydrolipoyllysine + Thiamin diphosphate (R03270, EC 1.2.4.1). Catalysed by pyruvate dehydrogenase E1 component: aceE.
  [Dihydrolipoyllysine-residue acetyltransferase] S-acetyldihydrolipoyllysine <=> Acetyl-CoA + Enzyme N6-(dihydrolipoyl)lysine. Acetyl-CoA + Enzyme N6-(dihydrolipoyl)lysine <=> CoA + [Dihydrolipoyllysine-residue acetyltransferase] S-acetyldihydrolipoyllysine (R02569, EC 2.3.1.12). Catalysed by pyruvate dehydrogenase E2 component (dihydrolipoyllysine-residue acetyltransferase): aceF (MICNX66_1835).
  beta-D-Glucose => beta-D-Glucose 6-phosphate. ATP + beta-D-Glucose <=> ADP + beta-D-Glucose 6-phosphate (R01600, EC 2.7.1.2). Catalysed by glucokinase: MICNX66_0118.
  beta-D-Glucose => beta-D-Glucose 6-phosphate. Polyphosphate + beta-D-Glucose <=> Polyphosphate + beta-D-Glucose 6-phosphate (R02187, EC 2.7.1.63). Catalysed by polyphosphate glucokinase: ppgK.
  alpha-D-Glucose 6-phosphate <=> beta-D-Glucose 6-phosphate (R02739, EC 5.3.1.9). Catalysed by glucose-6-phosphate isomerase, archaeal: pgiA.
  alpha-D-Glucose 6-phosphate <=> beta-D-Fructose 6-phosphate (R02740, EC 5.3.1.9). Catalysed by glucose-6-phosphate isomerase, archaeal: pgiA.
  D-Fructose 6-phosphate <=> D-Fructose 1,6-bisphosphate. Diphosphate + D-Fructose 6-phosphate <=> Orthophosphate + D-Fructose 1,6-bisphosphate (R00764, EC 2.7.1.90). Catalysed by ATP-dependent phosphofructokinase / diphosphate-dependent phosphofructokinase: pfp.
  Acetaldehyde <=> Acetate. Acetaldehyde + NAD+ + H2O <=> Acetate + NADH + H+ (R00710, EC 1.2.1.3). Catalysed by aldehyde dehydrogenase (NAD+): dhaS (MICNX66_2038).
  Acetaldehyde <=> Acetate. Acetaldehyde + NADP+ + H2O <=> Acetate + NADPH + H+ (R00711, EC 1.2.1.5). Catalysed by aldehyde dehydrogenase (NAD(P)+): MICNX66_0491.
  (S)-Lactate <=> Pyruvate. (S)-Lactate + NAD+ <=> Pyruvate + NADH + H+ (R00703, EC 1.1.1.27). Catalysed by L-lactate dehydrogenase: ldh (MICNX66_1862).
  Ethanol <=> Acetaldehyde. Ethanol + NADP+ <=> Acetaldehyde + NADPH + H+ (R00746, EC 1.1.1.2). Catalysed by alcohol dehydrogenase (NADP+): adhA (MICNX66_0450).
  D-Glucose 1-phosphate <=> alpha-D-Glucose 6-phosphate (R00959, EC 5.4.2.2). Catalysed by phosphoglucomutase: pgm (MICNX66_3025).

The pathway described above: Glycolysis / Gluconeogenesis - Microbacterium sp. Nx66
KEGG pathway minx00010
Class: Metabolism > Carbohydrate metabolism

Modules complete in this genome:
  Glycolysis, core module involving three-carbon compounds (M00002)
  Gluconeogenesis, oxaloacetate => fructose-6P (M00003)
  Glycolysis (Embden-Meyerhof pathway), glucose => pyruvate (M00001)
